SRR9219923.asm1 (Gibbons-Lab/2021_microbiome_course_data): Central Metabolism
Organism: an organism or community that the file does not name
5 reactions and 5 genes.
The model file names no subsystems; reactions are grouped by the subsystem or pathway that their identifiers have in BiGG, VMH, KEGG or MetaCyc, so a group may be only a fragment of its pathway.

1. 1,3-propanediol dehydrogenase (13PPDH), EC 1.1.1.202
   3-Hydroxypropanal + H+ + NADH <=> 1,3-Propanediol + NAD+  (cytosol)
   Genes: k141_284_18 or k141_41_37

2. Fumarate reductase / succinate dehydrogenase (irreversible) (periplasmic, membrane potential dissipating) (FRD2rpp)
   2 H+ [periplasm] + Menaquinone 8 [cytosol] + Succinate [cytosol] => Fumarate [cytosol] + 2 H+ [cytosol] + Menaquinol 8 [cytosol]
   Genes: k141_192_96

3. Isobutyryl-CoA mutase (IBTMr), EC 5.4.99.13
   Butanoyl-CoA <=> Isobutyryl-CoA  (cytosol)

4. Inositol 2-dehydrogenase (INS2D), EC 1.1.1.18
   Myo-Inositol + NAD+ => 2-Inosose + H+ + NADH  (cytosol)
   Genes: k141_375_20

5. Pyruvate,phosphate dikinase. (PPDK), EC 2.7.9.1
   ATP + Phosphate + Pyruvate => AMP + H+ + Phosphoenolpyruvate + Diphosphate  (cytosol)
   Genes: k141_101_31

Genes: k141_284_18, k141_41_37, k141_192_96, k141_375_20, k141_101_31